One subsystem of BiGGr 2810408_4, a genome-scale metabolic model of Escherichia coli O176:H45 (genome 2810408.4): 8 reactions and 12 genes.
The model file names no subsystems; reactions are grouped by the subsystem or pathway that their identifiers have in BiGG, VMH, KEGG or MetaCyc, so a group may be only a fragment of its pathway.

1. alanine racemase, EC 5.1.1.1
   L-alanine ⇌ D-alanine  (cytosol)
   Genes: GBDBDDFG_02558 or GBDBDDFG_04078

2. L-alanine transaminase, EC 2.6.1.2
   2-oxoglutarate(2-) + L-alanine ⇌ L-glutamate(1-) + pyruvate  (cytosol)
   Genes: GBDBDDFG_01428 or GBDBDDFG_01327

3. aspartate transaminase, EC 2.6.1.1
   2-oxoglutarate(2-) + L-aspartate(1-) ⇌ L-glutamate(1-) + oxaloacetate(2-)  (cytosol)
   Genes: GBDBDDFG_02785 or GBDBDDFG_04077

4. L-asparaginase, EC 3.5.1.1, 3.5.1.38, 3.5.5.4
   L-asparagine + H2O → L-aspartate(1-) + ammonium  (periplasm)
   Genes: GBDBDDFG_00793

5. L-aspartase, EC 4.3.1.1
   L-aspartate(1-) → fumarate(2-) + ammonium  (cytosol)
   Genes: GBDBDDFG_03981

6. L-asparaginase, EC 3.5.1.1, 3.5.1.38, 3.5.5.4
   L-asparagine + H2O → L-aspartate(1-) + ammonium  (cytosol)
   Genes: GBDBDDFG_02004 or GBDBDDFG_02936

7. asparagine synthetase, EC 6.3.1.1, 6.3.5.4
   L-aspartate(1-) + ATP(4-) + ammonium → adenosine 5'-monophosphate(2-) + L-asparagine + hydron + diphosphate(3-)  (cytosol)
   Genes: GBDBDDFG_04377 or GBDBDDFG_03137

8. asparagine synthase (glutamine-hydrolysing), EC 6.3.5.4
   L-aspartate(1-) + ATP(4-) + L-glutamine + H2O → adenosine 5'-monophosphate(2-) + L-asparagine + L-glutamate(1-) + hydron + diphosphate(3-)  (cytosol)
   Genes: GBDBDDFG_03137

Genes: GBDBDDFG_02558, GBDBDDFG_04078, GBDBDDFG_01428, GBDBDDFG_01327, GBDBDDFG_02785, GBDBDDFG_04077, GBDBDDFG_03981, GBDBDDFG_02004, GBDBDDFG_02936, GBDBDDFG_04377, GBDBDDFG_03137, GBDBDDFG_00793

Subsystem: Alanine and Aspartate Metabolism